MIT1002_gbf_genome_fbamodel_SEED_model (C-CoMP-STC/GEM-mit1002), a genome-scale metabolic model of Alteromonas macleodii: subsystems with one or two reactions
The model file names no subsystems; reactions are grouped by the subsystem or pathway that their identifiers have in BiGG, VMH, KEGG or MetaCyc, so a group may be only a fragment of its pathway.

Pyruvate metabolism
1. Lactate NAD plus oxidoreductase (rxn00500_c0), EC 1.1.1.28
   NAD + D-Lactate ⇌ NADH + Pyruvate + H+  (cytosol_0)
   Genes: MIT1002_03331 or MIT1002_01974 or MIT1002_02672

aerobic respiration I (cytochrome c)
1. fumarate reductase complex ie FRD involved in anaerobic respiration repressed in aerobic respiration (rxn09272_c0), EC 1.3.5.1, 1.3.99.1
   Succinate + Ubiquinone-8 → Fumarate + Ubiquinol-8  (cytosol_0)
   Genes: MIT1002_01944

Carbon fixation pathways in prokaryotes
1. Succinate:(acceptor) oxidoreductase (rxn00288_c0), EC 1.3.99.1
   FAD + Succinate + H+ → Fumarate + FADH2  (cytosol_0)
   Genes: MIT1002_01944

ATP biosynthesis
1. F1 ATPase (rxn08173_c0), EC 3.6.3.14, 7.1.2.2
   ADP [cytosol_0] + 4 H+ [extracellular_0] + Phosphate [cytosol_0] → ATP [cytosol_0] + 3 H+ [cytosol_0] + H2O [cytosol_0]
   Genes: unknown gene

(aminomethyl)phosphonate degradation
1. diphosphate phosphohydrolase (rxn00001_c0), EC 3.6.1.1
   H2O + PPi → 2 Phosphate + H+  (cytosol_0)
   Genes: MIT1002_00170

Lysine degradation
1. glutarate-semialdehyde:NAD+ oxidoreductase (rxn01729_c0), EC 1.2.1.20
   H2O + NAD + 5-Oxopentanoate → NADH + 2 H+ + Glutarate  (cytosol_0)
   Genes: MIT1002_00534
2. 6-Amino-2-oxohexanoate cyclation (rxn02916_c0)
   2-Oxo-6-aminocaproate → H2O + H+ + delta1-Piperideine-2-carboxylate  (cytosol_0)
   Genes: unknown gene

Porphyrin and chlorophyll metabolism
1. adenosylcobyric acid:(R)-1-aminopropan-2-yl phosphate ligase (rxn04384_c0), EC 6.3.1.10
   ATP + (R)-1-Aminopropan-2-yl phosphate + Adenosylcobyric acid → ADP + Phosphate + H+ + Adenosyl cobinamide phosphate  (cytosol_0)
   Genes: MIT1002_03144
2. adenosylcobyric acid:(R)-1-aminopropan-2-ol ligase (ADP-forming) (rxn05054_c0), EC 6.3.1.10
   ATP + 1-Aminopropan-2-ol + Adenosylcobyric acid → ADP + Phosphate + H+ + Adenosyl cobinamide  (cytosol_0)
   Genes: MIT1002_03144

Nitrogen metabolism
1. carbamate hydro-lyase (rxn05064_c0), EC 3.5.1.110, 4.2.1.104
   2 H+ + Carbamate → CO2 + NH3  (cytosol_0)
   Genes: unknown gene

Arginine and proline metabolism
1. L-glutamate 5-semialdehyde dehydratase (spontaneous) (rxn02374_c0)
   L-Glutamate5-semialdehyde → H2O + H+ + 1-Pyrroline-5-carboxylate  (cytosol_0)
   Genes: unknown gene

Streptomycin biosynthesis
1. dTDPglucose 4,6-hydro-lyase (rxn01997_c0), EC 4.2.1.46
   dTDPglucose → H2O + dTDP-4-oxo-6-deoxy-D-glucose  (cytosol_0)
   Genes: MIT1002_03557

Amino sugar and nucleotide sugar metabolism
1. N acetylmuramate 6 phosphate hydro lyase N acetyl D glucosamine 6 phosphate forming (rxn08044_c0), EC 4.2.1.126
   H2O + MurNAc 6-phosphate ⇌ H+ + D-Lactate + N-Acetyl-D-glucosamine 6-phosphate  (cytosol_0)
   Genes: MIT1002_00543

Lysine biosynthesis
1. rxn03012 (rxn03012_c0), EC 3.5.99.-
   L-2-Amino-6-oxopimelate → H2O + H+ + tetrahydrodipicolinate  (cytosol_0)
   Genes: unknown gene
2. N-Succinyl-LL-2,6-diaminoheptanedioate amidohydrolase (rxn01973_c0), EC 3.5.1.18
   H2O + N-Succinyl-L-2,6-diaminopimelate ⇌ Succinate + LL-2,6-Diaminopimelate  (cytosol_0)
   Genes: MIT1002_02753 or MIT1002_01545

Folate biosynthesis
1. ATP 2 amino 4 hydroxy 6 hydroxymethyl 7 8 dihydropteridine 6 pyrophosphotransferase (rxn02503_c0), EC 2.7.6.3
   ATP + 6-hydroxymethyl dihydropterin → AMP + H+ + 2-Amino-4-hydroxy-6-hydroxymethyl-7-8-dihydropteridinediphosphate  (cytosol_0)
   Genes: MIT1002_03693 or MIT1002_00742

Fatty acid biosynthesis
1. Malonyl CoA acyl carrier protein S malonyltransferase (rxn05465_c0), EC 2.3.1.39, 2.3.1.85, 2.3.1.86
   H+ + Malonyl-CoA + ACP ⇌ CoA + Malonyl-acyl-carrierprotein-  (cytosol_0)
   Genes: MIT1002_01734 or MIT1002_02064
2. acetyl-CoA:[acyl-carrier-protein] S-acetyltransferase (rxn05349_c0), EC 2.3.1.179, 2.3.1.180, 2.3.1.38
   Acetyl-CoA + ACP ⇌ CoA + Acetyl-ACP  (cytosol_0)
   Genes: MIT1002_01734 or MIT1002_02064

Phenylalanine, tyrosine and tryptophan biosynthesis
1. 3-Dehydroshikimate hydro-lyase (rxn01188_c0), EC 4.2.1.118
   3-Dehydroshikimate → H2O + Protocatechuate  (cytosol_0)
   Genes: MIT1002_02065

Valine, leucine and isoleucine biosynthesis
1. 2-Oxo-4-methyl-3-carboxypentanoate decarboxylation (rxn01208_c0)
   H+ + 2-isopropyl-3-oxosuccinate → CO2 + 4MOP  (cytosol_0)
   Genes: unknown gene

Tryptophan metabolism
1. rxn02989 (rxn02989_c0)
   2-Amino-3-carboxymuconate semialdehyde → H2O + Quinolinate  (cytosol_0)
   Genes: unknown gene

Sulfur metabolism
1. adenosine 3 5 bisphosphate sulfite oxidized thioredoxin oxidoreductase 3 phosphoadenosine 5 phosphosulfate forming (rxn05239_c0), EC 1.8.4.8
   3-phosphoadenylylsulfate + trdrd → Adenosine 3-5-bisphosphate + H+ + Sulfite + trdox  (cytosol_0)
   Genes: MIT1002_00529

Glycine, serine and threonine metabolism
1. 3-Phospho-D-glycerate:NAD+ 2-oxidoreductase (rxn01101_c0), EC 1.1.1.95
   NAD + 3-Phosphoglycerate ⇌ NADH + H+ + 3-Phosphonooxypyruvate  (cytosol_0)
   Genes: MIT1002_02993
2. S aminomethyldihydrolipoylprotein 6S tetrahydrofolate aminomethyltransferase ammonia forming (rxn06600_c0), EC 2.1.2.10
   Tetrahydrofolate + S-Aminomethyldihydrolipoylprotein → NH3 + 5-10-Methylenetetrahydrofolate + Dihydrolipolprotein  (cytosol_0)
   Genes: MIT1002_02972

Pantothenate and CoA biosynthesis
1. Pantoate NADP plus 2 oxidoreductase (rxn01790_c0), EC 1.1.1.169
   NADP + Pantoate ⇌ NADPH + H+ + 2-Dehydropantoate  (cytosol_0)
   Genes: MIT1002_01217 or MIT1002_01348 or MIT1002_02079

Lipopolysaccharide biosynthesis
1. 3 Hydroxytetradecanoly acyl carrier protein UDP N acetyl glucosamine 3 O 3 hydroxytetradecanoyltransferase (rxn06729_c0), EC 2.3.1.129
   UDP-N-acetylglucosamine + H+ + HMA → UDP-3-O-(beta-hydroxymyristoyl)-N-acetylglucosamine + ACP  (cytosol_0)
   Genes: MIT1002_02064 or MIT1002_01734

9-decynoate biosynthesis
1. acyl-[acyl-carrier-protein] synthetase  (n-C10:0) (rxn08021_c0), EC 6.2.1.20
   ATP + Decanoate + ACP → PPi + AMP + H+ + Decanoyl-ACP  (cytosol_0)
   Genes: MIT1002_01734 or MIT1002_02064

L-lysine degradation VII
1. RXN-8243 (rxn24718_c0)
   H2O2 + 2-Oxo-6-aminocaproate → H2O + CO2 + 5-Aminopentanoate  (cytosol_0)
   Genes: unknown gene

Pyrimidine metabolism
1. R09982 (rxn16828_c0)
   (2Z)-3-aminoprop-2-enoate → (2Z)-3-aminoprop-2-eneperoxoic acid  (cytosol_0)
   Genes: MIT1002_03466

iron reduction and absorption
1. Fe2 plus NAD plus oxidoreductase (rxn00068_c0), EC 1.16.1.7
   NAD + 2 Fe2+ + H+ ⇌ 2 fe3 + NADH  (cytosol_0)
   Genes: unknown gene